Biosynthesis of secondary metabolites - Phyllobacterium sp. 628 (part 1 of 2)
KEGG pathway phyl01110
Organism: Phyllobacterium sp. 628 (Prokaryotes > Bacteria > Alphaproteobacteria > Phyllobacterium)
The steps and any description are KEGG's general ones. This genome's genes are matched to them by orthology.
Class: Pathway map

Valine/isoleucine biosynthesis, pyruvate => valine / 2-oxobutanoate => isoleucine (module M00019, complete in this genome)
Step 1: Pyruvate <=> (S)-2-Acetolactate. (S)-2-Acetolactate + CO2 <=> 2 Pyruvate (R00226, EC 2.2.1.6). Catalysed by acetolactate synthase I/II/III large subunit: HB779_04840, HB779_13030, HB779_18190, HB779_18630; acetolactate synthase I/III small subunit: ilvN (HB779_18185).
Step 2: (S)-2-Acetolactate <=> 3-Hydroxy-3-methyl-2-oxobutanoic acid (R05071, EC 1.1.1.86). Catalysed by ketol-acid reductoisomerase: ilvC (HB779_18115).
Step 3: 3-Hydroxy-3-methyl-2-oxobutanoic acid <=> (R)-2,3-Dihydroxy-3-methylbutanoate. (R)-2,3-Dihydroxy-3-methylbutanoate + NADP+ <=> 3-Hydroxy-3-methyl-2-oxobutanoic acid + NADPH + H+ (R04440, EC 1.1.1.86). Catalysed by ketol-acid reductoisomerase: ilvC.
- Alternative to steps 2-3: (S)-2-Acetolactate => (R)-2,3-Dihydroxy-3-methylbutanoate. (R)-2,3-Dihydroxy-3-methylbutanoate + NADP+ <=> (S)-2-Acetolactate + NADPH + H+ (R04439, EC 1.1.1.86). Catalysed by ketol-acid reductoisomerase: ilvC.
Step 4: (R)-2,3-Dihydroxy-3-methylbutanoate <=> 3-Methyl-2-oxobutanoic acid. (R)-2,3-Dihydroxy-3-methylbutanoate <=> 3-Methyl-2-oxobutanoic acid + H2O (R04441, EC 4.2.1.9). Catalysed by dihydroxy-acid dehydratase: ilvD (HB779_05270), ilvD (HB779_07735).
Step 5: 3-Methyl-2-oxobutanoic acid <=> L-Valine. L-Valine + 2-Oxoglutarate <=> 3-Methyl-2-oxobutanoic acid + L-Glutamate (R01214, EC 2.6.1.42). Catalysed by branched-chain amino acid aminotransferase: HB779_10905, HB779_19275.
Step 6: New starting compound: 2-Oxobutanoate <=> (S)-2-Aceto-2-hydroxybutanoate. Pyruvate + 2-Oxobutanoate <=> (S)-2-Aceto-2-hydroxybutanoate + CO2 (R08648, EC 2.2.1.6). Catalysed by acetolactate synthase I/II/III large subunit: HB779_04840, HB779_13030, HB779_18190, HB779_18630; acetolactate synthase I/III small subunit: ilvN.
Step 7: (S)-2-Aceto-2-hydroxybutanoate <=> (R)-3-Hydroxy-3-methyl-2-oxopentanoate (R05069, EC 1.1.1.86). Catalysed by ketol-acid reductoisomerase: ilvC.
Step 8: (R)-3-Hydroxy-3-methyl-2-oxopentanoate <=> (R)-2,3-Dihydroxy-3-methylpentanoate. (R)-2,3-Dihydroxy-3-methylpentanoate + NADP+ <=> (R)-3-Hydroxy-3-methyl-2-oxopentanoate + NADPH + H+ (R05068, EC 1.1.1.86). Catalysed by ketol-acid reductoisomerase: ilvC.
Step 9: (R)-2,3-Dihydroxy-3-methylpentanoate <=> (S)-3-Methyl-2-oxopentanoic acid. (R)-2,3-Dihydroxy-3-methylpentanoate <=> (S)-3-Methyl-2-oxopentanoic acid + H2O (R05070, EC 4.2.1.9). Catalysed by dihydroxy-acid dehydratase: ilvD.
Step 10: (S)-3-Methyl-2-oxopentanoic acid <=> L-Isoleucine. L-Isoleucine + 2-Oxoglutarate <=> (S)-3-Methyl-2-oxopentanoic acid + L-Glutamate (R02199, EC 2.6.1.42). Catalysed by branched-chain amino acid aminotransferase: HB779_10905, HB779_19275.

Histidine biosynthesis, PRPP => histidine (module M00026, complete in this genome)
Step 1: 5-Phospho-alpha-D-ribose 1-diphosphate <=> 1-(5-Phospho-D-ribosyl)-ATP. 1-(5-Phospho-D-ribosyl)-ATP + Diphosphate <=> ATP + 5-Phospho-alpha-D-ribose 1-diphosphate (R01071, EC 2.4.2.17). Catalysed by ATP phosphoribosyltransferase: HB779_08715; ATP phosphoribosyltransferase regulatory subunit: HB779_08710.
Step 2: 1-(5-Phospho-D-ribosyl)-ATP <=> Phosphoribosyl-AMP. 1-(5-Phospho-D-ribosyl)-ATP + H2O <=> Phosphoribosyl-AMP + Diphosphate (R04035, EC 3.6.1.31). Catalysed by phosphoribosyl-ATP pyrophosphohydrolase: HB779_04415.
Step 3: Phosphoribosyl-AMP <=> 5-(5-Phospho-D-ribosylaminoformimino)-1-(5-phosphoribosyl)-imidazole-4-carboxamide. Phosphoribosyl-AMP + H2O <=> 5-(5-Phospho-D-ribosylaminoformimino)-1-(5-phosphoribosyl)-imidazole-4-carboxamide (R04037, EC 3.5.4.19). Catalysed by phosphoribosyl-AMP cyclohydrolase: hisI (HB779_15115).
Step 4: 5-(5-Phospho-D-ribosylaminoformimino)-1-(5-phosphoribosyl)-imidazole-4-carboxamide <=> N-(5'-Phospho-D-1'-ribulosylformimino)-5-amino-1-(5''-phospho-D-ribosyl)-4-imidazolecarboxamide (R04640, EC 5.3.1.16). Catalysed by phosphoribosylformimino-5-aminoimidazole carboxamide ribotide isomerase: hisA (HB779_04405).
Step 5: N-(5'-Phospho-D-1'-ribulosylformimino)-5-amino-1-(5''-phospho-D-ribosyl)-4-imidazolecarboxamide <=> D-erythro-1-(Imidazol-4-yl)glycerol 3-phosphate. N-(5'-Phospho-D-1'-ribulosylformimino)-5-amino-1-(5''-phospho-D-ribosyl)-4-imidazolecarboxamide + L-Glutamine <=> D-erythro-1-(Imidazol-4-yl)glycerol 3-phosphate + 1-(5'-Phosphoribosyl)-5-amino-4-imidazolecarboxamide + L-Glutamate (R04558, EC 4.3.2.10). Catalysed by imidazole glycerol-phosphate synthase subunit HisF: hisF (HB779_04410); imidazole glycerol-phosphate synthase subunit HisH: hisH (HB779_04400).
Step 6: D-erythro-1-(Imidazol-4-yl)glycerol 3-phosphate <=> 3-(Imidazol-4-yl)-2-oxopropyl phosphate. D-erythro-1-(Imidazol-4-yl)glycerol 3-phosphate <=> 3-(Imidazol-4-yl)-2-oxopropyl phosphate + H2O (R03457, EC 4.2.1.19). Catalysed by imidazoleglycerol-phosphate dehydratase: hisB (HB779_04390).
Step 7: 3-(Imidazol-4-yl)-2-oxopropyl phosphate <=> L-Histidinol phosphate. L-Histidinol phosphate + 2-Oxoglutarate <=> 3-(Imidazol-4-yl)-2-oxopropyl phosphate + L-Glutamate (R03243, EC 2.6.1.9). Catalysed by histidinol-phosphate aminotransferase: HB779_01795, HB779_05000, HB779_11385.
Step 8: L-Histidinol phosphate <=> L-Histidinol. L-Histidinol phosphate + H2O <=> L-Histidinol + Orthophosphate (R03013, EC 3.1.3.15). Catalysed by histidinol-phosphatase: hisN (HB779_20340), HB779_22420.
Step 9: L-Histidinol <=> L-Histidinal. L-Histidinol + NAD+ <=> L-Histidinal + NADH + H+ (R03012, EC 1.1.1.23). Catalysed by histidinol dehydrogenase: hisD (HB779_08290).
Step 10: L-Histidinal <=> L-Histidine. L-Histidinal + H2O + NAD+ <=> L-Histidine + NADH + H+ (R01163, EC 1.1.1.23). Catalysed by histidinol dehydrogenase: hisD.

Tryptophan biosynthesis, chorismate => tryptophan (module M00023, complete in this genome)
Step 1: Chorismate <=> Anthranilate. Chorismate + Ammonia <=> Anthranilate + Pyruvate + H2O (R00985, EC 4.1.3.27). Catalysed by anthranilate synthase component II: HB779_13175; anthranilate synthase: HB779_19525. Alternatively: Chorismate + L-Glutamine <=> Anthranilate + Pyruvate + L-Glutamate (R00986, EC 4.1.3.27). Catalysed by anthranilate synthase component II: HB779_13175; anthranilate synthase: HB779_19525.
Step 2: Anthranilate <=> N-(5-Phospho-D-ribosyl)anthranilate. N-(5-Phospho-D-ribosyl)anthranilate + Diphosphate <=> Anthranilate + 5-Phospho-alpha-D-ribose 1-diphosphate (R01073, EC 2.4.2.18). Catalysed by anthranilate phosphoribosyltransferase: trpD (HB779_13545).
Step 3: N-(5-Phospho-D-ribosyl)anthranilate <=> 1-(2-Carboxyphenylamino)-1-deoxy-D-ribulose 5-phosphate (R03509, EC 5.3.1.24). Catalysed by phosphoribosylanthranilate isomerase: HB779_04535.
Step 4: 1-(2-Carboxyphenylamino)-1-deoxy-D-ribulose 5-phosphate <=> Indoleglycerol phosphate. 1-(2-Carboxyphenylamino)-1-deoxy-D-ribulose 5-phosphate <=> Indoleglycerol phosphate + CO2 + H2O (R03508, EC 4.1.1.48). Catalysed by indole-3-glycerol phosphate synthase: trpC (HB779_13540).
Step 5: Indoleglycerol phosphate <=> L-Tryptophan. L-Serine + Indoleglycerol phosphate <=> L-Tryptophan + D-Glyceraldehyde 3-phosphate + H2O (R02722, EC 4.2.1.20). Catalysed by tryptophan synthase alpha chain: HB779_04525; tryptophan synthase beta chain: trpB (HB779_04530).

Glyoxylate cycle (module M00012, complete in this genome)
Step 1: Acetyl-CoA + Oxaloacetate <=> Citrate. Citrate + CoA <=> Acetyl-CoA + H2O + Oxaloacetate (R00351, EC 2.3.3.1). Catalysed by citrate synthase: HB779_10275, HB779_10280, gltA (HB779_13365).
Step 2: Citrate <=> cis-Aconitate. Citrate <=> cis-Aconitate + H2O (R01325, EC 4.2.1.3). Catalysed by aconitate hydratase: acnA (HB779_04050).
Step 3: cis-Aconitate <=> Isocitrate. Isocitrate <=> cis-Aconitate + H2O (R01900, EC 4.2.1.3). Catalysed by aconitate hydratase: acnA.
Step 4: Isocitrate <=> Glyoxylate. Isocitrate <=> Succinate + Glyoxylate (R00479, EC 4.1.3.1). Catalysed by isocitrate/methylisocitrate lyase: aceA (HB779_08505).
Step 5: Acetyl-CoA + Glyoxylate <=> (S)-Malate. (S)-Malate + CoA <=> Acetyl-CoA + H2O + Glyoxylate (R00472, EC 2.3.3.9). Catalysed by malate synthase: HB779_07280.
Step 6: (S)-Malate <=> Oxaloacetate. (S)-Malate + NAD+ <=> Oxaloacetate + NADH + H+ (R00342, EC 1.1.1.37). Catalysed by malate dehydrogenase: mdh (HB779_03965).

Leucine biosynthesis, 2-oxoisovalerate => 2-oxoisocaproate (module M00432, complete in this genome)
Step 1: 3-Methyl-2-oxobutanoic acid + Acetyl-CoA <=> alpha-Isopropylmalate. alpha-Isopropylmalate + CoA <=> Acetyl-CoA + 3-Methyl-2-oxobutanoic acid + H2O (R01213, EC 2.3.3.13). Catalysed by 2-isopropylmalate synthase: leuA (HB779_19505).
Step 2: alpha-Isopropylmalate <=> (2R,3S)-3-Isopropylmalate. alpha-Isopropylmalate <=> 2-Isopropylmaleate + H2O (R03968, EC 4.2.1.33). Catalysed by 3-isopropylmalate/(R)-2-methylmalate dehydratase large subunit: leuC (HB779_03865); 3-isopropylmalate/(R)-2-methylmalate dehydratase small subunit: leuD (HB779_04210). Then: (2R,3S)-3-Isopropylmalate <=> 2-Isopropylmaleate + H2O (R04001, EC 4.2.1.33). Catalysed by 3-isopropylmalate/(R)-2-methylmalate dehydratase large subunit: leuC; 3-isopropylmalate/(R)-2-methylmalate dehydratase small subunit: leuD.
Step 3: (2R,3S)-3-Isopropylmalate => 4-Methyl-2-oxopentanoate. (2R,3S)-3-Isopropylmalate + NAD+ <=> (2S)-2-Isopropyl-3-oxosuccinate + NADH + H+ (R04426, EC 1.1.1.85). Catalysed by 3-isopropylmalate dehydrogenase: leuB (HB779_04195). Then: 4-Methyl-2-oxopentanoate + CO2 <=> (2S)-2-Isopropyl-3-oxosuccinate (R01652). Non-enzymatic.

dTDP-L-Rha biosynthesis, Glc-1P => dTDP-L-Rha (module M00793, complete in this genome)
Step 1: D-Glucose 1-phosphate <=> dTDP-glucose. dTTP + D-Glucose 1-phosphate <=> Diphosphate + dTDP-glucose (R02328, EC 2.7.7.24). Catalysed by glucose-1-phosphate thymidylyltransferase: rfbA (HB779_09095).
Step 2: dTDP-glucose <=> dTDP-4-oxo-6-deoxy-D-glucose. dTDP-glucose <=> dTDP-4-oxo-6-deoxy-D-glucose + H2O (R06513, EC 4.2.1.46). Catalysed by dTDP-glucose 4,6-dehydratase: rfbB (HB779_09085).
Step 3: dTDP-4-oxo-6-deoxy-D-glucose <=> dTDP-4-dehydro-beta-L-rhamnose (R06514, EC 5.1.3.13). Catalysed by dTDP-4-dehydrorhamnose 3,5-epimerase: rfbC (HB779_09090).
Step 4: dTDP-4-dehydro-beta-L-rhamnose <=> dTDP-L-rhamnose. dTDP-L-rhamnose + NADP+ <=> dTDP-4-dehydro-beta-L-rhamnose + NADPH + H+ (R02777, EC 1.1.1.133). Catalysed by dTDP-4-dehydrorhamnose reductase: rfbD (HB779_09080).

Cysteine biosynthesis, serine => cysteine (module M00021, complete in this genome)
Step 1: L-Serine <=> O-Acetyl-L-serine. L-Serine + Acetyl-CoA <=> O-Acetyl-L-serine + CoA (R00586, EC 2.3.1.30). Catalysed by serine O-acetyltransferase: cysE (HB779_15165).
Step 2: O-Acetyl-L-serine + Hydrogen sulfide <=> L-Cysteine. O-Acetyl-L-serine + Hydrogen sulfide <=> L-Cysteine + Acetate (R00897, EC 2.5.1.47). Catalysed by cysteine synthase: cysK (HB779_05905), HB779_16035.

Riboflavin biosynthesis, plants and bacteria, GTP => riboflavin/FMN/FAD (module M00125, partly present)
Step 1: GTP <=> 2,5-Diamino-6-(5-phospho-D-ribosylamino)pyrimidin-4(3H)-one. GTP + 4 H2O <=> Formate + 2,5-Diamino-6-(5-phospho-D-ribosylamino)pyrimidin-4(3H)-one + 2 Orthophosphate (R00425, EC 3.5.4.25). Catalysed by 3,4-dihydroxy 2-butanone 4-phosphate synthase / GTP cyclohydrolase II: ribB (HB779_09975).
Step 2: 2,5-Diamino-6-(5-phospho-D-ribosylamino)pyrimidin-4(3H)-one <=> 5-Amino-6-(5'-phosphoribosylamino)uracil. 2,5-Diamino-6-(5-phospho-D-ribosylamino)pyrimidin-4(3H)-one + H2O <=> 5-Amino-6-(5'-phosphoribosylamino)uracil + Ammonia (R03459, EC 3.5.4.26). Catalysed by diaminohydroxyphosphoribosylaminopyrimidine deaminase / 5-amino-6-(5-phosphoribosylamino)uracil reductase: ribD (HB779_12415).
Step 3: 5-Amino-6-(5'-phosphoribosylamino)uracil <=> 5-Amino-6-(5'-phospho-D-ribitylamino)uracil. 5-Amino-6-(5'-phospho-D-ribitylamino)uracil + NADP+ <=> 5-Amino-6-(5'-phosphoribosylamino)uracil + NADPH + H+ (R03458, EC 1.1.1.193). Catalysed by diaminohydroxyphosphoribosylaminopyrimidine deaminase / 5-amino-6-(5-phosphoribosylamino)uracil reductase: ribD.
Step 4: 5-Amino-6-(5'-phospho-D-ribitylamino)uracil <=> 5-Amino-6-(1-D-ribitylamino)uracil. Reaction R07280. No gene is listed for this step.
Step 5: New starting compound: D-Ribulose 5-phosphate <=> L-3,4-Dihydroxybutan-2-one 4-phosphate. D-Ribulose 5-phosphate <=> L-3,4-Dihydroxybutan-2-one 4-phosphate + Formate (R07281, EC 4.1.99.12). Catalysed by 3,4-dihydroxy 2-butanone 4-phosphate synthase / GTP cyclohydrolase II: ribB.
Step 6: 5-Amino-6-(1-D-ribitylamino)uracil + L-3,4-Dihydroxybutan-2-one 4-phosphate <=> 6,7-Dimethyl-8-(D-ribityl)lumazine. 5-Amino-6-(1-D-ribitylamino)uracil + L-3,4-Dihydroxybutan-2-one 4-phosphate <=> 6,7-Dimethyl-8-(D-ribityl)lumazine + 2 H2O + Orthophosphate (R04457, EC 2.5.1.78). Catalysed by 6,7-dimethyl-8-ribityllumazine synthase: HB779_07645, HB779_12425.
Step 7: 6,7-Dimethyl-8-(D-ribityl)lumazine <=> Riboflavin. 2 6,7-Dimethyl-8-(D-ribityl)lumazine <=> Riboflavin + 5-Amino-6-(1-D-ribitylamino)uracil (R00066, EC 2.5.1.9). Catalysed by riboflavin synthase: HB779_12420.
Step 8: Riboflavin <=> FMN. ATP + Riboflavin <=> ADP + FMN (R00549, EC 2.7.1.26). Catalysed by riboflavin kinase / FMN adenylyltransferase: HB779_08815.
Step 9: FMN <=> FAD. ATP + FMN <=> Diphosphate + FAD (R00161, EC 2.7.7.2). Catalysed by riboflavin kinase / FMN adenylyltransferase: HB779_08815.

Heme biosynthesis, plants and bacteria, glutamate => heme (module M00121, partly present)
Step 1: L-Glutamate <=> L-Glutamyl-tRNA(Glu). tRNA(Glu) + L-Glutamate + ATP <=> L-Glutamyl-tRNA(Glu) + Diphosphate + AMP (R05578, EC 6.1.1.17). Catalysed by glutamyl-tRNA synthetase: HB779_13370, HB779_17000.
Step 2: L-Glutamyl-tRNA(Glu) <=> (S)-4-Amino-5-oxopentanoate. Reaction R04109. No gene is listed for this step.
Step 3: (S)-4-Amino-5-oxopentanoate <=> 5-Aminolevulinate. Reaction R02272. No gene is listed for this step.
Step 4: 5-Aminolevulinate <=> Porphobilinogen. 2 5-Aminolevulinate <=> Porphobilinogen + 2 H2O (R00036, EC 4.2.1.24). Catalysed by porphobilinogen synthase: hemB (HB779_12380).
Step 5: Porphobilinogen <=> Hydroxymethylbilane. 4 Porphobilinogen + H2O <=> Hydroxymethylbilane + 4 Ammonia (R00084, EC 2.5.1.61). Catalysed by hydroxymethylbilane synthase: hemC (HB779_03705).
Step 6: Hydroxymethylbilane <=> Uroporphyrinogen III. Hydroxymethylbilane <=> Uroporphyrinogen III + H2O (R03165, EC 4.2.1.75). Catalysed by uroporphyrinogen-III synthase: HB779_03700.
Step 7: Uroporphyrinogen III <=> Coproporphyrinogen III. Uroporphyrinogen III <=> Coproporphyrinogen III + 4 CO2 (R03197, EC 4.1.1.37). Catalysed by uroporphyrinogen decarboxylase: HB779_04310.
Step 8: Coproporphyrinogen III <=> Protoporphyrinogen IX. Coproporphyrinogen III + Oxygen <=> Protoporphyrinogen IX + 2 CO2 + 2 H2O (R03220, EC 1.3.3.3). Catalysed by coproporphyrinogen III oxidase: hemF (HB779_19430).
Step 9: Protoporphyrinogen IX => Protoporphyrin. Protoporphyrinogen IX + 3 Acceptor <=> Protoporphyrin + 3 Reduced acceptor (R12605, EC 1.3.99.-). Catalysed by protoporphyrinogen IX oxidase: hemJ (HB779_04305).
Step 10: Protoporphyrin <=> Heme. Protoporphyrin + Fe2+ <=> Heme + 2 H+ (R00310, EC 4.98.1.1). Catalysed by protoporphyrin/coproporphyrin ferrochelatase: HB779_20265.

C5 isoprenoid biosynthesis, non-mevalonate pathway (module M00096, partly present)
Step 1: D-Glyceraldehyde 3-phosphate + Pyruvate <=> 1-Deoxy-D-xylulose 5-phosphate. Pyruvate + D-Glyceraldehyde 3-phosphate <=> 1-Deoxy-D-xylulose 5-phosphate + CO2 (R05636, EC 2.2.1.7). Catalysed by 1-deoxy-D-xylulose-5-phosphate synthase: dxs (HB779_10025).
Step 2: 1-Deoxy-D-xylulose 5-phosphate <=> 2-C-Methyl-D-erythritol 4-phosphate. Reaction R05688. No gene is listed for this step.
Step 3: 2-C-Methyl-D-erythritol 4-phosphate <=> 4-(Cytidine 5'-diphospho)-2-C-methyl-D-erythritol. 2-C-Methyl-D-erythritol 4-phosphate + CTP <=> 4-(Cytidine 5'-diphospho)-2-C-methyl-D-erythritol + Diphosphate (R05633, EC 2.7.7.60). Catalysed by 2-C-methyl-D-erythritol 4-phosphate cytidylyltransferase / 2-C-methyl-D-erythritol 2,4-cyclodiphosphate synthase: HB779_13655.
Step 4: 4-(Cytidine 5'-diphospho)-2-C-methyl-D-erythritol <=> 2-Phospho-4-(cytidine 5'-diphospho)-2-C-methyl-D-erythritol. 4-(Cytidine 5'-diphospho)-2-C-methyl-D-erythritol + ATP <=> 2-Phospho-4-(cytidine 5'-diphospho)-2-C-methyl-D-erythritol + ADP (R05634, EC 2.7.1.148). Catalysed by 4-diphosphocytidyl-2-C-methyl-D-erythritol kinase: HB779_09730.
Step 5: 2-Phospho-4-(cytidine 5'-diphospho)-2-C-methyl-D-erythritol <=> 2-C-Methyl-D-erythritol 2,4-cyclodiphosphate. 2-Phospho-4-(cytidine 5'-diphospho)-2-C-methyl-D-erythritol <=> 2-C-Methyl-D-erythritol 2,4-cyclodiphosphate + CMP (R05637, EC 4.6.1.12). Catalysed by 2-C-methyl-D-erythritol 4-phosphate cytidylyltransferase / 2-C-methyl-D-erythritol 2,4-cyclodiphosphate synthase: HB779_13655.
Step 6: 2-C-Methyl-D-erythritol 2,4-cyclodiphosphate <=> 1-Hydroxy-2-methyl-2-butenyl 4-diphosphate. 2-C-Methyl-D-erythritol 2,4-cyclodiphosphate + 2 Reduced ferredoxin <=> 1-Hydroxy-2-methyl-2-butenyl 4-diphosphate + H2O + 2 Oxidized ferredoxin (R08689, EC 1.17.7.1). Catalysed by (E)-4-hydroxy-3-methylbut-2-enyl-diphosphate synthase: ispG (HB779_02950). Alternatively: 1-Hydroxy-2-methyl-2-butenyl 4-diphosphate + H2O + Oxidized flavodoxin <=> 2-C-Methyl-D-erythritol 2,4-cyclodiphosphate + Reduced flavodoxin (R10859, EC 1.17.7.3). Catalysed by (E)-4-hydroxy-3-methylbut-2-enyl-diphosphate synthase: ispG.
Step 7: 1-Hydroxy-2-methyl-2-butenyl 4-diphosphate <=> Isopentenyl diphosphate. 1-Hydroxy-2-methyl-2-butenyl 4-diphosphate + 2 Reduced ferredoxin + 2 H+ <=> Isopentenyl diphosphate + 2 Oxidized ferredoxin + H2O (R05884, EC 1.17.7.4). Catalysed by 4-hydroxy-3-methylbut-2-en-1-yl diphosphate reductase: ispH (HB779_10095).
Step 8: Isopentenyl diphosphate <=> Dimethylallyl diphosphate. Reaction R01123. No gene is listed for this step.

Lysine biosynthesis, DAP aminotransferase pathway, aspartate => lysine (module M00527, partly present)
Step 1: L-Aspartate <=> 4-Phospho-L-aspartate. ATP + L-Aspartate <=> ADP + 4-Phospho-L-aspartate (R00480, EC 2.7.2.4). Catalysed by aspartate kinase: HB779_01510.
Step 2: 4-Phospho-L-aspartate <=> L-Aspartate 4-semialdehyde. L-Aspartate 4-semialdehyde + Orthophosphate + NADP+ <=> 4-Phospho-L-aspartate + NADPH + H+ (R02291, EC 1.2.1.11). Catalysed by aspartate-semialdehyde dehydrogenase: HB779_04205.
Step 3: L-Aspartate 4-semialdehyde <=> (2S,4S)-4-Hydroxy-2,3,4,5-tetrahydrodipicolinate. L-Aspartate 4-semialdehyde + Pyruvate <=> (2S,4S)-4-Hydroxy-2,3,4,5-tetrahydrodipicolinate + H2O (R10147, EC 4.3.3.7). Catalysed by 4-hydroxy-tetrahydrodipicolinate synthase: HB779_11515, HB779_20815, HB779_24375.
Step 4: (2S,4S)-4-Hydroxy-2,3,4,5-tetrahydrodipicolinate <=> 2,3,4,5-Tetrahydrodipicolinate. 2,3,4,5-Tetrahydrodipicolinate + NAD+ + H2O <=> (2S,4S)-4-Hydroxy-2,3,4,5-tetrahydrodipicolinate + NADH + H+ (R04198, EC 1.17.1.8). Catalysed by 4-hydroxy-tetrahydrodipicolinate reductase: HB779_04790. Alternatively: 2,3,4,5-Tetrahydrodipicolinate + NADP+ + H2O <=> (2S,4S)-4-Hydroxy-2,3,4,5-tetrahydrodipicolinate + NADPH + H+ (R04199, EC 1.17.1.8). Catalysed by 4-hydroxy-tetrahydrodipicolinate reductase: HB779_04790.
Step 5: 2,3,4,5-Tetrahydrodipicolinate <=> LL-2,6-Diaminoheptanedioate. Reaction R07613. No gene is listed for this step.
Step 6: LL-2,6-Diaminoheptanedioate <=> meso-2,6-Diaminoheptanedioate (R02735, EC 5.1.1.7). Catalysed by diaminopimelate epimerase: HB779_03995.
Step 7: meso-2,6-Diaminoheptanedioate <=> L-Lysine. Reaction R00451. No gene is listed for this step.

Shikimate pathway, phosphoenolpyruvate + erythrose-4P => chorismate (module M00022, partly present)
Step 1: Phosphoenolpyruvate + D-Erythrose 4-phosphate <=> 2-Dehydro-3-deoxy-D-arabino-heptonate 7-phosphate. Reaction R01826. No gene is listed for this step.
Step 2: 2-Dehydro-3-deoxy-D-arabino-heptonate 7-phosphate <=> 3-Dehydroquinate. 2-Dehydro-3-deoxy-D-arabino-heptonate 7-phosphate <=> 3-Dehydroquinate + Orthophosphate (R03083, EC 4.2.3.4). Catalysed by 3-dehydroquinate synthase: HB779_01870.
Step 3: 3-Dehydroquinate <=> 3-Dehydroshikimate. 3-Dehydroquinate <=> 3-Dehydroshikimate + H2O (R03084, EC 4.2.1.10). Catalysed by 3-dehydroquinate dehydratase II: aroQ (HB779_15355), aroQ (HB779_22990).
Step 4: 3-Dehydroshikimate <=> Shikimate. Shikimate + NADP+ <=> 3-Dehydroshikimate + NADPH + H+ (R02413, EC 1.1.1.25). Catalysed by shikimate dehydrogenase: HB779_04325.
Step 5: Shikimate <=> Shikimate 3-phosphate. ATP + Shikimate <=> ADP + Shikimate 3-phosphate (R02412, EC 2.7.1.71). Catalysed by shikimate kinase: HB779_01875.
Step 6: Shikimate 3-phosphate <=> 5-O-(1-Carboxyvinyl)-3-phosphoshikimate. Phosphoenolpyruvate + Shikimate 3-phosphate <=> Orthophosphate + 5-O-(1-Carboxyvinyl)-3-phosphoshikimate (R03460, EC 2.5.1.19). Catalysed by 3-phosphoshikimate 1-carboxyvinyltransferase: aroA (HB779_04890).
Step 7: 5-O-(1-Carboxyvinyl)-3-phosphoshikimate <=> Chorismate. 5-O-(1-Carboxyvinyl)-3-phosphoshikimate <=> Chorismate + Orthophosphate (R01714, EC 4.2.3.5). Catalysed by chorismate synthase: aroC (HB779_09970).

Siroheme biosynthesis, glutamyl-tRNA => siroheme (module M00846, partly present)
Step 1: L-Glutamyl-tRNA(Glu) <=> (S)-4-Amino-5-oxopentanoate. Reaction R04109. No gene is listed for this step.
Step 2: (S)-4-Amino-5-oxopentanoate <=> 5-Aminolevulinate. Reaction R02272. No gene is listed for this step.
Step 3: 5-Aminolevulinate <=> Porphobilinogen. Reaction R00036 (hemB), as in step 4 of module M00121.
Step 4: Porphobilinogen <=> Hydroxymethylbilane. Reaction R00084 (hemC), as in step 5 of module M00121.
Step 5: Hydroxymethylbilane <=> Uroporphyrinogen III. Reaction R03165 (HB779_03700), as in step 6 of module M00121.
Step 6: Uroporphyrinogen III <=> Precorrin 2. 2 S-Adenosyl-L-methionine + Uroporphyrinogen III <=> 2 S-Adenosyl-L-homocysteine + Precorrin 2 (R03194, EC 2.1.1.107). Catalysed by uroporphyrin-III C-methyltransferase / precorrin-2 dehydrogenase / sirohydrochlorin ferrochelatase: HB779_00090, cobA (HB779_05090).
Step 7: Precorrin 2 <=> Sirohydrochlorin. Precorrin 2 + NAD+ <=> Sirohydrochlorin + NADH + H+ (R03947, EC 1.3.1.76). Catalysed by uroporphyrin-III C-methyltransferase / precorrin-2 dehydrogenase / sirohydrochlorin ferrochelatase: HB779_00090, cobA.
Step 8: Sirohydrochlorin <=> Siroheme. Siroheme + 2 H+ <=> Fe2+ + Sirohydrochlorin (R02864, EC 4.99.1.4). Catalysed by uroporphyrin-III C-methyltransferase / precorrin-2 dehydrogenase / sirohydrochlorin ferrochelatase: HB779_00090, cobA.

Ornithine-ammonia cycle (module M00978, partly present)
Step 1: Ammonia <=> L-Glutamine. ATP + L-Glutamate + Ammonia <=> ADP + Orthophosphate + L-Glutamine (R00253, EC 6.3.1.2). Catalysed by glutamine synthetase: HB779_08495, glnA (HB779_14535), HB779_20110, HB779_24475.
Step 2: L-Glutamine <=> Carbamoyl phosphate. 2 ATP + L-Glutamine + HCO3- + H2O <=> 2 ADP + Orthophosphate + L-Glutamate + Carbamoyl phosphate (R00575, EC 6.3.5.5). Catalysed by carbamoyl-phosphate synthase large subunit: carB (HB779_19055); carbamoyl-phosphate synthase small subunit: carA (HB779_19015).
Step 3: Carbamoyl phosphate <=> L-Citrulline. Carbamoyl phosphate + L-Ornithine <=> Orthophosphate + L-Citrulline (R01398, EC 2.1.3.3). Catalysed by ornithine carbamoyltransferase: argF (HB779_08050).
Step 4: L-Citrulline <=> N-(L-Arginino)succinate. ATP + L-Citrulline + L-Aspartate <=> AMP + Diphosphate + N-(L-Arginino)succinate (R01954, EC 6.3.4.5). Catalysed by argininosuccinate synthase: HB779_04150.
Step 5: N-(L-Arginino)succinate <=> L-Arginine. N-(L-Arginino)succinate <=> Fumarate + L-Arginine (R01086, EC 4.3.2.1). Catalysed by argininosuccinate lyase: argH (HB779_01730), argH (HB779_05600).
Step 6: L-Arginine <=> CO2 + Ammonia. Reaction R13308. No gene is listed for this step.

Threonine biosynthesis, aspartate => homoserine => threonine (module M00018, partly present)
Step 1: L-Aspartate <=> 4-Phospho-L-aspartate. Reaction R00480 (HB779_01510), as in step 1 of module M00527.
Step 2: 4-Phospho-L-aspartate <=> L-Aspartate 4-semialdehyde. Reaction R02291 (HB779_04205), as in step 2 of module M00527.
Step 3: L-Aspartate 4-semialdehyde <=> L-Homoserine. Reaction R01773 or R01775. No gene is listed for this step.
Step 4: L-Homoserine <=> O-Phospho-L-homoserine. ATP + L-Homoserine <=> ADP + O-Phospho-L-homoserine (R01771, EC 2.7.1.39). Catalysed by homoserine kinase type II: HB779_10100.
Step 5: O-Phospho-L-homoserine <=> L-Threonine. O-Phospho-L-homoserine + H2O <=> L-Threonine + Orthophosphate (R01466, EC 4.2.3.1). Catalysed by threonine synthase: HB779_10140.

Phenylalanine biosynthesis, chorismate => phenylpyruvate => phenylalanine (module M00024, partly present)
Step 1: Chorismate <=> Prephenate (R01715, EC 5.4.99.5). Catalysed by chorismate mutase: HB779_03590; chorismate mutase: HB779_09755.
Step 2: Prephenate <=> Phenylpyruvate. Prephenate <=> Phenylpyruvate + H2O + CO2 (R01373, EC 4.2.1.51, 4.2.1.91). Catalysed by cyclohexadienyl dehydratase: HB779_12705; prephenate dehydratase: HB779_07690.
Step 3: Phenylpyruvate <=> L-Phenylalanine. L-Phenylalanine + 2-Oxoglutarate <=> Phenylpyruvate + L-Glutamate (R00694, EC 2.6.1.1, 2.6.1.9). Catalysed by aspartate aminotransferase: HB779_19100, HB779_20190; histidinol-phosphate aminotransferase: HB779_01795, HB779_05000, HB779_11385.

Pantothenate biosynthesis, valine/L-aspartate => pantothenate (module M00119, partly present)
Step 1: L-Valine <=> 3-Methyl-2-oxobutanoic acid. Reaction R01214 (HB779_10905, HB779_19275), as in step 5 of module M00019.
Step 2: 3-Methyl-2-oxobutanoic acid <=> 2-Dehydropantoate. 5,10-Methylenetetrahydrofolate + 3-Methyl-2-oxobutanoic acid + H2O <=> Tetrahydrofolate + 2-Dehydropantoate (R01226, EC 2.1.2.11). Catalysed by 3-methyl-2-oxobutanoate hydroxymethyltransferase: panB (HB779_11640).
Step 3: 2-Dehydropantoate <=> (R)-Pantoate. (R)-Pantoate + NADP+ <=> 2-Dehydropantoate + NADPH + H+ (R02472, EC 1.1.1.169). Catalysed by 2-dehydropantoate 2-reductase: HB779_07230.
Step 4: New starting compound: L-Aspartate <=> beta-Alanine. Reaction R00489. No gene is listed for this step.
Step 5: (R)-Pantoate + beta-Alanine <=> Pantothenate. Reaction R02473. No gene is listed for this step.

C10-C20 isoprenoid biosynthesis, bacteria (module M00364, partly present)
Step 1: Dimethylallyl diphosphate + Isopentenyl diphosphate <=> Geranyl diphosphate. Dimethylallyl diphosphate + Isopentenyl diphosphate <=> Diphosphate + Geranyl diphosphate (R01658, EC 2.5.1.1). Catalysed by farnesyl diphosphate synthase: HB779_02945.
Step 2: Geranyl diphosphate + Isopentenyl diphosphate <=> trans,trans-Farnesyl diphosphate. Geranyl diphosphate + Isopentenyl diphosphate <=> Diphosphate + trans,trans-Farnesyl diphosphate (R02003, EC 2.5.1.10). Catalysed by farnesyl diphosphate synthase: HB779_02945.
Step 3: trans,trans-Farnesyl diphosphate + Isopentenyl diphosphate <=> Geranylgeranyl diphosphate. Reaction R02061. No gene is listed for this step.

Aerobactin biosynthesis, lysine => aerobactin (module M00918, partly present)
Step 1: L-Lysine <=> N6-Hydroxy-L-lysine. L-Lysine + Oxygen + NADPH + H+ <=> N6-Hydroxy-L-lysine + NADP+ + H2O (R00448, EC 1.14.13.59). Catalysed by lysine N6-hydroxylase: HB779_01090.
Step 2: N6-Hydroxy-L-lysine <=> N6-Acetyl-N6-hydroxy-L-lysine. Acetyl-CoA + N6-Hydroxy-L-lysine <=> CoA + N6-Acetyl-N6-hydroxy-L-lysine (R03168, EC 2.3.1.102). Catalysed by acetyl CoA:N6-hydroxylysine acetyl transferase: HB779_01105.
Step 3: N6-Acetyl-N6-hydroxy-L-lysine + Citrate <=> N2-Citryl-N6-acetyl-N6-hydroxy-L-lysine. Reaction R10090. No gene is listed for this step.
Step 4: N2-Citryl-N6-acetyl-N6-hydroxy-L-lysine <=> Aerobactin. Reaction R10091. No gene is listed for this step.

Further reactions
- Geranylgeranyl diphosphate <=> Prephytoene diphosphate. 2 Geranylgeranyl diphosphate <=> Diphosphate + Prephytoene diphosphate (R02065, EC 2.5.1.32). Catalysed by 15-cis-phytoene synthase: HB779_15620.
- Prephytoene diphosphate <=> 15-cis-Phytoene. Prephytoene diphosphate <=> Diphosphate + 15-cis-Phytoene (R04218, EC 2.5.1.32). Catalysed by 15-cis-phytoene synthase: HB779_15620.
- Acetyl-CoA <=> Acetoacetyl-CoA. 2 Acetyl-CoA <=> CoA + Acetoacetyl-CoA (R00238, EC 2.3.1.9). Catalysed by acetyl-CoA C-acetyltransferase: HB779_02905, HB779_07990, HB779_10650.
- (5S,6S)-6-Amino-5-hydroxycyclohexa-1,3-diene-1-carboxylate <=> (1R,6S)-6-Amino-5-oxocyclohex-2-ene-1-carboxylate (R09707, EC 5.3.3.17). Catalysed by trans-2,3-dihydro-3-hydroxyanthranilate isomerase: HB779_18095.
- 2-Phosphoglycolate <=> Glycolate. 2-Phosphoglycolate + H2O <=> Glycolate + Orthophosphate (R01334, EC 3.1.3.18). Catalysed by phosphoglycolate phosphatase: HB779_05245, HB779_17060.
- Glycolate + Oxygen <=> Glyoxylate + Hydrogen peroxide (R00475, EC 1.1.3.15). Catalysed by glycolate dehydrogenase FAD-linked subunit: HB779_08675; glycolate dehydrogenase FAD-binding subunit: HB779_08685; glycolate dehydrogenase iron-sulfur subunit: glcF (HB779_08690).
- Hydrogen peroxide <=> Oxygen. 2 Hydrogen peroxide <=> Oxygen + 2 H2O (R00009, EC 1.11.1.6). Catalysed by catalase: HB779_09195, HB779_20980.
- Glycine <=> L-Serine. 5,10-Methylenetetrahydrofolate + Glycine + H2O <=> Tetrahydrofolate + L-Serine (R00945, EC 2.1.2.1). Catalysed by glycine hydroxymethyltransferase: HB779_12405.
- Hydroxypyruvate <=> D-Glycerate. D-Glycerate + NAD+ <=> Hydroxypyruvate + NADH + H+ (R01388, EC 1.1.1.26, 1.1.1.81). Catalysed by glyoxylate reductase: HB779_07480; glyoxylate/hydroxypyruvate reductase: HB779_07650.
- Hydroxypyruvate <=> D-Glycerate. D-Glycerate + NADP+ <=> Hydroxypyruvate + NADPH + H+ (R01392, EC 1.1.1.79, 1.1.1.81). Catalysed by glyoxylate/hydroxypyruvate reductase: HB779_07650.
- Glycine <=> Ammonia. Glycine + Tetrahydrofolate + NAD+ <=> 5,10-Methylenetetrahydrofolate + Ammonia + CO2 + NADH + H+ (R01221, EC 1.4.1.27). Catalysed by glycine cleavage system P protein (glycine dehydrogenase): gcvP (HB779_22565); dihydrolipoyl dehydrogenase: HB779_03920, lpdA (HB779_13620), lpdA (HB779_15040); glycine cleavage system T protein (aminomethyltransferase): gcvT (HB779_22575); glycine cleavage system H protein: gcvH (HB779_22570).
- Demethylmenaquinol <=> Menaquinol. Demethylmenaquinol + S-Adenosyl-L-methionine <=> Menaquinol + S-Adenosyl-L-homocysteine (R09736, EC 2.1.1.163). Catalysed by demethylmenaquinone methyltransferase / 2-methoxy-6-polyprenyl-1,4-benzoquinol methylase: ubiE (HB779_05815).
- 4-Hydroxybenzoate + all-trans-Polyprenyl diphosphate <=> 4-Hydroxy-3-polyprenylbenzoate. all-trans-Polyprenyl diphosphate + 4-Hydroxybenzoate <=> 4-Hydroxy-3-polyprenylbenzoate + Diphosphate (R05000, EC 2.5.1.39). Catalysed by 4-hydroxybenzoate polyprenyltransferase: HB779_09820.
- 2-Polyprenyl-6-hydroxyphenol <=> 2-Polyprenyl-6-methoxyphenol. 2-Polyprenyl-6-hydroxyphenol + S-Adenosyl-L-methionine <=> 2-Polyprenyl-6-methoxyphenol + S-Adenosyl-L-homocysteine (R08769, EC 2.1.1.222). Catalysed by 2-polyprenyl-6-hydroxyphenyl methylase / 3-demethylubiquinone-9 3-methyltransferase: ubiG (HB779_01525).
- 2-Methoxy-6-all-trans-polyprenyl-1,4-benzoquinol <=> 5-Methoxy-2-methyl-3-(all-trans-polyprenyl)benzene-1,4-diol. S-Adenosyl-L-methionine + 2-Methoxy-6-all-trans-polyprenyl-1,4-benzoquinol <=> S-Adenosyl-L-homocysteine + 5-Methoxy-2-methyl-3-(all-trans-polyprenyl)benzene-1,4-diol (R09737, EC 2.1.1.201). Catalysed by demethylmenaquinone methyltransferase / 2-methoxy-6-polyprenyl-1,4-benzoquinol methylase: ubiE.
- 3-Demethylubiquinol <=> Ubiquinol. S-Adenosyl-L-methionine + 3-Demethylubiquinol <=> S-Adenosyl-L-homocysteine + Ubiquinol (R12657, EC 2.1.1.64). Catalysed by 2-polyprenyl-6-hydroxyphenyl methylase / 3-demethylubiquinone-9 3-methyltransferase: ubiG.
- D-Mannose 6-phosphate <=> D-Mannose 1-phosphate (R01818, EC 5.4.2.8). Catalysed by phosphomannomutase: HB779_09075.
- L-Galactose <=> L-Galactono-1,4-lactone. L-Galactose + NAD+ <=> L-Galactono-1,4-lactone + NADH + H+ (R07675, EC 1.1.1.122). Catalysed by D-threo-aldose 1-dehydrogenase: HB779_00350.
- Glycine <=> 5-Aminolevulinate. Succinyl-CoA + Glycine <=> 5-Aminolevulinate + CoA + CO2 (R00830, EC 2.3.1.37). Catalysed by 5-aminolevulinate synthase: hemA (HB779_08165).
- Anthranilate <=> Anthraniloyl-CoA. ATP + Anthranilate + CoA <=> AMP + Diphosphate + Anthraniloyl-CoA (R00982, EC 6.2.1.32). Catalysed by 2-aminobenzoate-CoA ligase: HB779_00180.
- Anthraniloyl-CoA <=> 2-Methylquinolin-4-ol. Anthraniloyl-CoA + 2 Malonyl-CoA <=> 2-Methylquinolin-4-ol + 3 CO2 + 3 CoA (R12049, EC 2.3.1.-). Catalysed by acyl carrier protein: HB779_11875.
- Indoleglycerol phosphate <=> Indole. Indoleglycerol phosphate <=> Indole + D-Glyceraldehyde 3-phosphate (R02340, EC 4.2.1.20). Catalysed by tryptophan synthase alpha chain: HB779_04525; tryptophan synthase beta chain: trpB.
- L-Methionine <=> S-Adenosyl-L-methionine. Orthophosphate + Diphosphate + S-Adenosyl-L-methionine <=> ATP + L-Methionine + H2O (R00177, EC 2.5.1.6). Catalysed by S-adenosylmethionine synthetase: HB779_07355.
- L-4-Hydroxyphenylglycine + L-Arginine + L-Serine <=> Nocardicin G. 5 ATP + 3 L-4-Hydroxyphenylglycine + L-Arginine + L-Serine + H2O <=> 5 AMP + 5 Diphosphate + Nocardicin G + L-4-Hydroxyphenylglycyl-L-arginine (R10880). Catalysed by MbtH protein: HB779_01100.
- Phosphoenolpyruvate <=> 3-Phosphonopyruvate (R00661, EC 5.4.2.9). Catalysed by phosphoenolpyruvate phosphomutase: HB779_09245.
- L-Arogenate <=> L-Tyrosine. L-Arogenate + NAD+ <=> L-Tyrosine + CO2 + NADH + H+ (R00732, EC 1.3.1.43). Catalysed by cyclohexadieny/prephenate dehydrogenase: HB779_01790.
- L-Arogenate <=> L-Phenylalanine. L-Arogenate <=> L-Phenylalanine + H2O + CO2 (R00691, EC 4.2.1.51, 4.2.1.91). Catalysed by cyclohexadienyl dehydratase: HB779_12705; prephenate dehydratase: HB779_07690.
- 3-Dehydroshikimate <=> 3,4-Dihydroxybenzoate. 3-Dehydroshikimate <=> 3,4-Dihydroxybenzoate + H2O (R01627, EC 4.2.1.118). Catalysed by 3-dehydroshikimate dehydratase: HB779_22980.
- L-Glutamate + L-Cysteine => gamma-L-Glutamyl-L-cysteine. ATP + L-Glutamate + L-Cysteine <=> ADP + Orthophosphate + gamma-L-Glutamyl-L-cysteine (R00894, EC 6.3.2.2). Catalysed by glutamate---cysteine ligase: HB779_08620.
- trans,trans-Farnesyl diphosphate <=> di-trans,poly-cis-Undecaprenyl diphosphate. trans,trans-Farnesyl diphosphate + 8 Isopentenyl diphosphate <=> di-trans,poly-cis-Undecaprenyl diphosphate + 8 Diphosphate (R06447, EC 2.5.1.31). Catalysed by undecaprenyl diphosphate synthase: HB779_13320.
- trans,trans-Farnesyl diphosphate <=> all-trans-Octaprenyl diphosphate. trans,trans-Farnesyl diphosphate + 5 Isopentenyl diphosphate <=> all-trans-Octaprenyl diphosphate + 5 Diphosphate (R09248, EC 2.5.1.90). Catalysed by octaprenyl-diphosphate synthase: HB779_09760.
- Acyl-carrier protein + Malonyl-CoA <=> Malonyl-[acyl-carrier protein]. Malonyl-CoA + Acyl-carrier protein <=> CoA + Malonyl-[acyl-carrier protein] (R01626, EC 2.3.1.39). Catalysed by [acyl-carrier-protein] S-malonyltransferase: fabD (HB779_11865).
- Acetyl-CoA <=> Malonyl-CoA. ATP + Acetyl-CoA + HCO3- <=> ADP + Orthophosphate + Malonyl-CoA (R00742, EC 6.4.1.2). Catalysed by acetyl-CoA carboxylase, biotin carboxylase subunit: accC (HB779_15365); acetyl-CoA carboxylase carboxyl transferase subunit beta: HB779_04520.
